S59_minglc_871_04-11-2021 (andreas-wagner-uzh/community-assembly-2022): Propanoate metabolism
Organism: an organism or community that the file does not name
6 reactions.
The model file names no subsystems; reactions are grouped by the subsystem or pathway that their identifiers have in BiGG, VMH, KEGG or MetaCyc, so a group may be only a fragment of its pathway.

1. Propane-1,2-diol hydro-lyase
   1,2-Propanediol -> H2O + Propanal  (cytosol)

2. rxn03368
   NADP + 3-Hydroxypropanoyl-CoA <-> NADPH + H+ + 3-Oxopropionyl-CoA  (cytosol)

3. Propinol adenylate:CoA ligase (AMP-forming)
   CoA + Propionyladenylate <-> AMP + Propionyl-CoA  (cytosol)

4. 3-Oxopropanoate:NADP+ oxidoreductase (decarboxylating,
   NADP + CoA + 3-Oxopropanoate <-> NADPH + H+ + Malonyl-CoA  (cytosol)

5. Malonyl-CoA:pyruvate carboxyltransferase
   Pyruvate + Malonyl-CoA <-> Acetyl-CoA + Oxaloacetate  (cytosol)

6. 1-Aminocyclopropane-1-carboxylate endolyase (deaminating)
   H2O + 1-Aminocyclopropane-1-carboxylate <-> NH3 + 2-Oxobutyrate  (cytosol)